MJR8396C (wtscott31/megasphaera-mjr8396c-gem): putrescine degradation V
Organism: an organism or community that the file does not name
4 reactions and 3 genes.

1. 3-aminopropanal:NAD+ oxidoreductase, EC 1.2.1.3
   2 H+ + NADH + beta-Alanine <=> H2O + NAD + 3-Aminopropanal  (cytosol)
   Genes: KQ958206_1_13 or KQ958207_1_45
   KEGG R00904; MetaNetX MNXR95748

2. 1-pyrroline dehydrogenase, EC 1.2.1.19
   2 H2O + NAD + 1-Pyrroline => 2 H+ + NADH + GABA  (cytosol)
   Genes: KQ958206_1_13 or KQ958207_1_45
   MetaNetX MNXR114986

3. putrescine:pyruvate aminotransferase, EC 2.6.1.113
   Pyruvate + Putrescine <=> L-Alanine + 4-Aminobutanal  (cytosol)
   Genes: KQ958161_1_21
   KEGG R08714; MetaNetX MNXR112228

4. 4-aminobutanal:NAD+ 1-oxidoreductase, EC 1.2.1.3
   H2O + NAD + 4-Aminobutanal => 2 H+ + NADH + GABA  (cytosol)
   Genes: KQ958206_1_13 or KQ958207_1_45
   KEGG R02549; MetaNetX MNXR95191